Lactobacillus crispatus strain UMNLC15 (Tjmoutinho/Lactobacillus): Reactions with no subsystem (part 1 of 2)
Organism: Lactobacillus crispatus
251 reactions and 181 genes.

1. N-Acyl-L-aspartate amidohydrolase, EC 3.5.1.15
   H2O + N-Acyl-L-aspartate <-> L-Aspartate + Carboxylic acid  (cytosol)
   Genes: 47770__SBML_DOTPSBML_DOT__peg_._1710

2. aminopeptidase, EC 3.4.13.18
   H2O + gly-asp-L <-> Glycine + L-Aspartate  (cytosol)
   Genes: 47770__SBML_DOTPSBML_DOT__peg_._1415 or 47770__SBML_DOTPSBML_DOT__peg_._738

3. Gly-Phe aminopeptidase, EC 3.4.11.2
   H2O + Gly-Phe <-> Glycine + L-Phenylalanine  (cytosol)
   Genes: 47770__SBML_DOTPSBML_DOT__peg_._1415 or 47770__SBML_DOTPSBML_DOT__peg_._738

4. aminopeptidase, EC 3.4.13.18
   H2O + L-alanylglycine <-> Glycine + L-Alanine  (cytosol)
   Genes: 47770__SBML_DOTPSBML_DOT__peg_._1415 or 47770__SBML_DOTPSBML_DOT__peg_._738

5. Gly-Try aminopeptidase, EC 3.4.11.2
   H2O + Gly-Tyr <-> Glycine + L-Tyrosine  (cytosol)
   Genes: 47770__SBML_DOTPSBML_DOT__peg_._1415 or 47770__SBML_DOTPSBML_DOT__peg_._738

6. aminopeptidase, EC 3.4.13.18
   H2O + Gly-Gln <-> Glycine + L-Glutamine  (cytosol)
   Genes: 47770__SBML_DOTPSBML_DOT__peg_._1415 or 47770__SBML_DOTPSBML_DOT__peg_._738

7. Gly-Cys aminopeptidase, EC 3.4.11.2
   H2O + Gly-Cys <-> Glycine + L-Cysteine  (cytosol)
   Genes: 47770__SBML_DOTPSBML_DOT__peg_._1415 or 47770__SBML_DOTPSBML_DOT__peg_._738

8. methionyl aminopeptidase
   H2O + gly-glu-L <-> L-Glutamate + Glycine  (cytosol)
   Genes: 47770__SBML_DOTPSBML_DOT__peg_._1415 or 47770__SBML_DOTPSBML_DOT__peg_._738

9. 10-Formyltetrahydrofolate:L-glutamate ligase (ADP-forming), EC 6.3.2.12, 6.3.2.17
   ATP + L-Glutamate + 10-Formyltetrahydrofolate -> ADP + Phosphate + H+ + 10-Formyl-THF-L-glutamate  (cytosol)
   Genes: 47770__SBML_DOTPSBML_DOT__peg_._969 and 47770__SBML_DOTPSBML_DOT__peg_._969

10. methionyl aminopeptidase
   H2O + ala-L-glu-L <-> L-Glutamate + L-Alanine  (cytosol)
   Genes: 47770__SBML_DOTPSBML_DOT__peg_._1415 or 47770__SBML_DOTPSBML_DOT__peg_._738

11. 4-Hydroxy-L-glutamate:2-oxoglutarate aminotransferase, EC 2.6.1.23
   2-Oxoglutarate + 4-Hydroxy-L-glutamate <-> L-Glutamate + 4-Hydroxy-2-oxoglutarate  (cytosol)
   Genes: 47770__SBML_DOTPSBML_DOT__peg_._177

12. ATP:L-glutamate 1-phosphotransferase, EC 2.7.2.13
   ATP + L-Glutamate + H+ <-> ADP + L-Glutamyl 1-phosphate  (cytosol)
   Genes: 47770__SBML_DOTPSBML_DOT__peg_._217

13. GramPositiveBiomass auto biomass
   41.2914 ATP + 0.00793966 NAD + 0.00793966 NADP + 0.00793966 CoA + 0.00793966 FAD + 0.00793966 Pyridoxal phosphate + 0.00793966 S-Adenosyl-L-methionine + 0.261005 L-Glutamate + 0.00793966 Heme + 0.00793966 Mn2+ + 0.409331 Glycine + 0.00793966 Zn2+ + 0.267561 L-Alanine + 0.0424026 GTP + 0.323695 L-Lysine + 0.148326 L-Aspartate + 0.00793966 GSH + 0.00793966 Sulfate + 0.193398 L-Arginine + 0.0261242 CTP + 0.261005 L-Glutamine + 0.216753 L-Serine + 0.00793966 TPP + 0.00793966 Cu2+ + 0.113498 L-Methionine + 0.0282247 UTP + 0.00793966 Ca2+ + 0.0544956 L-Tryptophan + 0.176189 L-Phenylalanine + 41.257 H+ + 0.11104 L-Tyrosine + 0.056954 L-Cysteine + 0.00793966 Tetrahydrofolate + 0.00793966 Cl- + 0.34746 L-Leucine + 0.0169567 dATP + 0.00793966 Putrescine + 0.0819482 L-Histidine + 0.161028 L-Proline + 0.148326 L-Asparagine + 0.00793966 Co2+ + 0.307716 L-Valine + 0.186842 L-Threonine + 0.00793966 Calomide + 0.00793966 10-Formyltetrahydrofolate + 0.00793966 K+ + 0.00793966 Riboflavin + 0.00992031 dGTP + 0.00793966 Mg + 0.00793966 Spermidine + 0.270429 L-Isoleucine + 0.00793966 5-Methyltetrahydrofolate + 0.00992031 dCTP + 0.0169567 TTP + 0.00793966 Siroheme + 0.00180606 Bactoprenyl diphosphate + 0.00793966 Fe2+ + 0.00793966 fe3 + 0.00180606 tcam + 0.00793966 ACP + 0.00793966 2-Demethylmenaquinone 8 + 0.00793966 Menaquinone 8 + 0.00858713 phosphatidylethanolamine dioctadecanoyl + 0.00858713 Phosphatidylglycerol dioctadecanoyl + 0.00793966 Ubiquinone-8 + 0.00180606 Peptidoglycan polymer (n subunits) + 0.00180606 glycerol teichoic acid (n=45), linked, unsubstituted + 0.00180606 glycerol teichoic acid (n=45), linked, D-ala substituted + 0.00180606 glycerol teichoic acid (n=45), linked, glucose substituted + 0.00858713 Diisoheptadecanoylphosphatidylethanolamine + 0.00858713 Dianteisoheptadecanoylphosphatidylethanolamine + 0.00858713 Diisoheptadecanoylphosphatidylglycerol + 0.00858713 Dianteisoheptadecanoylphosphatidylglycerol + 0.00180606 Stearoyllipoteichoic acid (n=24), linked, unsubstituted + 0.00180606 Isoheptadecanoyllipoteichoic acid (n=24), linked, unsubstituted + 0.00180606 Anteisoheptadecanoyllipoteichoic acid (n=24), linked, unsubstituted + 0.00180606 Stearoyllipoteichoic acid (n=24), linked, glucose substituted + 0.00180606 Isoheptadecanoyllipoteichoic acid (n=24), linked, glucose substituted + 0.00180606 Anteisoheptadecanoyllipoteichoic acid (n=24), linked, glucose substituted + 0.00180606 Stearoyllipoteichoic acid (n=24), linked, N-acetyl-D-glucosamine + 0.00180606 Isoheptadecanoyllipoteichoic acid (n=24), linked, N-acetyl-D-glucosamine + 0.00180606 Anteisoheptadecanoyllipoteichoic acid (n=24), linked, N-acetyl-D-glucosamine + 0.00180606 Stearoyllipoteichoic acid (n=24), linked, D-alanine substituted + 0.00180606 Isoheptadecanoyllipoteichoic acid (n=24), linked, D-alanine substituted + 0.00180606 Anteisoheptadecanoyllipoteichoic acid (n=24), linked, D-alanine substituted + 0.00858713 Stearoylcardiolipin (B. subtilis) + 0.00858713 Isoheptadecanoylcardiolipin (B. subtilis) + 0.00858713 Anteisoheptadecanoylcardiolipin (B. subtilis) + Protein biosynthesis + DNA replication + RNA transcription -> 45.354 H2O + 41.257 ADP + 41.2491 Phosphate + 0.1849 PPi + 0.00793966 Dimethylbenzimidazole + 0.00793966 Cobinamide + Biomass + 0.00793966 apo-ACP + 0.00722423 Peptidoglycan polymer (n-1 subunits)  (cytosol)

14. Peptidoglycan subunit synthesis
   Undecaprenyl-diphospho-N-acetylmuramoyl--N-acetylglucosamine-L-ala-D-glu-meso-2-6-diaminopimeloyl-D-ala-D-ala + Peptidoglycan polymer (n-1 subunits) <-> Bactoprenyl diphosphate + Peptidoglycan polymer (n subunits)  (cytosol)
   Genes: 47770__SBML_DOTPSBML_DOT__peg_._1063 or 47770__SBML_DOTPSBML_DOT__peg_._1522

15. Teichoic acid (glucose substituted) export, EC 3.6.3.40
   Prenol-45n teichoic acid-glucose substituted + Peptidoglycan polymer (n-1 subunits) -> H+ + Undecaprenylphosphate + glycerol teichoic acid (n=45), linked, glucose substituted  (cytosol)

16. Teichoic acid (unsubstituted) export, EC 3.6.3.40
   Prenol-45n teichoic acid + Peptidoglycan polymer (n-1 subunits) -> H+ + Undecaprenylphosphate + glycerol teichoic acid (n=45), linked, unsubstituted  (cytosol)

17. Teichoic acid (D-alanine substituted) export, EC 3.6.3.40
   Prenol-45n teichoic acid-alanine substituted + Peptidoglycan polymer (n-1 subunits) -> H+ + Undecaprenylphosphate + glycerol teichoic acid (n=45), linked, D-ala substituted  (cytosol)

18. methionyl aminopeptidase
   H2O + ala-L-Thr-L <-> L-Alanine + L-Threonine  (cytosol)
   Genes: 47770__SBML_DOTPSBML_DOT__peg_._1415 or 47770__SBML_DOTPSBML_DOT__peg_._738

19. aminopeptidase, EC 3.4.13.18
   H2O + Ala-Gln <-> L-Alanine + L-Glutamine  (cytosol)
   Genes: 47770__SBML_DOTPSBML_DOT__peg_._1415 or 47770__SBML_DOTPSBML_DOT__peg_._738

20. aminopeptidase, EC 3.4.13.18
   H2O + ala-L-asp-L <-> L-Alanine + L-Aspartate  (cytosol)
   Genes: 47770__SBML_DOTPSBML_DOT__peg_._1415 or 47770__SBML_DOTPSBML_DOT__peg_._738

21. aminopeptidase, EC 3.4.13.18
   H2O + Ala-His <-> L-Alanine + L-Histidine  (cytosol)
   Genes: 47770__SBML_DOTPSBML_DOT__peg_._1415 or 47770__SBML_DOTPSBML_DOT__peg_._738

22. methionyl aminopeptidase
   H2O + H+ + met-L-ala-L <-> L-Alanine + L-Methionine  (cytosol)
   Genes: 47770__SBML_DOTPSBML_DOT__peg_._1415 or 47770__SBML_DOTPSBML_DOT__peg_._738

23. aminopeptidase, EC 3.4.13.18
   H2O + Gly-Met <-> Glycine + L-Methionine  (cytosol)
   Genes: 47770__SBML_DOTPSBML_DOT__peg_._1415 or 47770__SBML_DOTPSBML_DOT__peg_._738

24. Gly-Leu aminopeptidase, EC 3.4.11.2
   H2O + Gly-Leu <-> Glycine + L-Leucine  (cytosol)
   Genes: 47770__SBML_DOTPSBML_DOT__peg_._1415 or 47770__SBML_DOTPSBML_DOT__peg_._738

25. Glycodeoxycholate amidohydrolase, EC 3.5.1.24
   H2O + Glycodeoxycholate <-> Glycine + Deoxycholate  (cytosol)
   Genes: 47770__SBML_DOTPSBML_DOT__peg_._1902

26. methionyl aminopeptidase
   H2O + gly-asn-L <-> Glycine + L-Asparagine  (cytosol)
   Genes: 47770__SBML_DOTPSBML_DOT__peg_._1415 or 47770__SBML_DOTPSBML_DOT__peg_._738

27. Taurodeoxycholate amidohydrolase, EC 3.5.1.24
   H2O + Taurodeoxycholate <-> Taurine + Deoxycholate  (cytosol)
   Genes: 47770__SBML_DOTPSBML_DOT__peg_._1902

28. thiazole phosphate synthesis
   ATP + L-Tyrosine + L-Cysteine + 1-deoxy-D-xylulose5-phosphate -> H2O + CO2 + PPi + AMP + L-Alanine + 2 H+ + 4-Methyl-5--2-phosphoethyl-thiazole + 4-Hydroxy-benzylalcohol  (cytosol)
   Genes: 47770__SBML_DOTPSBML_DOT__peg_._996

29. O-Acylcarnitine acylhydrolase, EC 3.1.1.28
   H2O + O-Acylcarnitine <-> Carboxylic acid + H+ + Carnitine  (cytosol)
   Genes: 47770__SBML_DOTPSBML_DOT__peg_._267

30. rxn07056, EC 3.5.1.1, 3.5.1.12, 3.5.1.19
   H2O + Amide <-> NH3 + Carboxylic acid  (cytosol)
   Genes: 47770__SBML_DOTPSBML_DOT__peg_._874

31. isohexadecanoyl-lipoteichoic acid synthesis (n=24), linked, unsubstituted, EC 2.7.8.12
   24 CDPglycerol + Diglucosyl-1,2 diisohexadecanoylglycerol <-> 24 CMP + 24 H+ + Isohexadecanoyllipoteichoic acid (n=24), linked, unsubstituted  (cytosol)
   Genes: 47770__SBML_DOTPSBML_DOT__peg_._1898

32. isohexadecanoyl-lipoteichoic acid synthesis (n=24), unlinked, D-alanine substituted
   24 ATP + 24 D-Alanine + Isohexadecanoyllipoteichoic acid (n=24), linked, unsubstituted -> 24 PPi + 24 AMP + 48 H+ + Isohexadecanoyllipoteichoic acid (n=24), linked, D-alanine substituted  (cytosol)
   Genes: 47770__SBML_DOTPSBML_DOT__peg_._114

33. isohexadecanoyl-lipoteichoic acid synthesis (n=24), linked, glucose substituted, EC 2.4.1.52
   24 UDP-glucose + Isohexadecanoyllipoteichoic acid (n=24), linked, unsubstituted <-> 24 UDP + Isohexadecanoyllipoteichoic acid (n=24), linked, glucose substituted  (cytosol)
   Genes: 47770__SBML_DOTPSBML_DOT__peg_._1894

34. DNA replication
   -> DNA replication  (cytosol)
   Genes: (47770__SBML_DOTPSBML_DOT__peg_._1145 or 47770__SBML_DOTPSBML_DOT__peg_._373 or 47770__SBML_DOTPSBML_DOT__peg_._817) and (47770__SBML_DOTPSBML_DOT__peg_._340 or 47770__SBML_DOTPSBML_DOT__peg_._387) and 47770__SBML_DOTPSBML_DOT__peg_._1021 and 47770__SBML_DOTPSBML_DOT__peg_._1454 and 47770__SBML_DOTPSBML_DOT__peg_._1462 and 47770__SBML_DOTPSBML_DOT__peg_._1633 and 47770__SBML_DOTPSBML_DOT__peg_._1716 and 47770__SBML_DOTPSBML_DOT__peg_._1717 and 47770__SBML_DOTPSBML_DOT__peg_._1903 and 47770__SBML_DOTPSBML_DOT__peg_._380 and 47770__SBML_DOTPSBML_DOT__peg_._381 and 47770__SBML_DOTPSBML_DOT__peg_._515 and 47770__SBML_DOTPSBML_DOT__peg_._516 and 47770__SBML_DOTPSBML_DOT__peg_._519 and 47770__SBML_DOTPSBML_DOT__peg_._520 and 47770__SBML_DOTPSBML_DOT__peg_._523 and 47770__SBML_DOTPSBML_DOT__peg_._580 and 47770__SBML_DOTPSBML_DOT__peg_._751 and 47770__SBML_DOTPSBML_DOT__peg_._773

35. ATP:D-ribose-5-phosphate 1-phosphotransferase, EC 2.7.1.18
   ATP + H+ + ribose-5-phosphate <-> ADP + Ribose 1,5-bisphosphate  (cytosol)
   Genes: 47770__SBML_DOTPSBML_DOT__peg_._917

36. isohexadecanoyl-phosphatidate cytidylyltransferase, EC 2.7.7.41
   CTP + 1,2-diisohexadecanoyl-sn-glycerol 3-phosphate <-> PPi + H+ + CDP-1,2-diisohexadecanoylglycerol  (cytosol)
   Genes: 47770__SBML_DOTPSBML_DOT__peg_._1659

37. isohexadecanoyl-CDPdiacylglycerol:sn-glycerol-3-phosphate 3-phosphatidyltransferase, EC 2.7.8.5
   Glycerol-3-phosphate + CDP-1,2-diisohexadecanoylglycerol <-> CMP + Diisohexadecanoylphosphatidylglycerophosphate  (cytosol)
   Genes: 47770__SBML_DOTPSBML_DOT__peg_._257

38. rxn03463, EC 2.4.99.8
   CMP-N-acetylneuraminate + GT1a <-> CMP + H+ + GQ1  (cytosol)
   Genes: 47770__SBML_DOTPSBML_DOT__peg_._745

39. Acylneuraminyl hydrolase, EC 3.2.1.18
   Neu5Ac + GT1b <-> H2O + GQ1  (cytosol)
   Genes: 47770__SBML_DOTPSBML_DOT__peg_._639 or 47770__SBML_DOTPSBML_DOT__peg_._867

40. Lactose galactohydrolase, EC 3.2.1.108, 3.2.1.23
   H2O + LACT <-> D-Glucose + Galactose  (cytosol)
   Genes: 47770__SBML_DOTPSBML_DOT__peg_._657 or (47770__SBML_DOTPSBML_DOT__peg_._662 or 47770__SBML_DOTPSBML_DOT__peg_._669) or 47770__SBML_DOTPSBML_DOT__peg_._656 or (47770__SBML_DOTPSBML_DOT__peg_._662 or 47770__SBML_DOTPSBML_DOT__peg_._669)

41. Maltodextrin glucosidase (maltopentaose)
   H2O + Maltopentaose <-> D-Glucose + Maltotetraose  (cytosol)
   Genes: 47770__SBML_DOTPSBML_DOT__peg_._1562

42. Maltodextrin glucosidase (maltohexaose)
   H2O + Maltohexaose <-> D-Glucose + Maltopentaose  (cytosol)
   Genes: 47770__SBML_DOTPSBML_DOT__peg_._1562

43. Maltodextrin glucosidase (maltotetraose)
   H2O + Maltotetraose <-> D-Glucose + Amylotriose  (cytosol)
   Genes: 47770__SBML_DOTPSBML_DOT__peg_._1562

44. D-glucose aldose-ketose-isomerase, EC 5.3.1.5
   D-Glucose <-> D-Fructose  (cytosol)
   Genes: 47770__SBML_DOTPSBML_DOT__peg_._170

45. ATP:D-fructose 6-phosphotransferase, EC 2.7.1.1, 2.7.1.4
   ATP + D-Fructose <-> ADP + H+ + D-fructose-6-phosphate  (cytosol)
   Genes: 47770__SBML_DOTPSBML_DOT__peg_._530

46. ITP:D-fructose-6-phosphate 1-phosphotransferase, EC 2.7.1.11
   ITP + D-fructose-6-phosphate <-> H+ + IDP + D-fructose-1,6-bisphosphate  (cytosol)
   Genes: 47770__SBML_DOTPSBML_DOT__peg_._85 or 47770__SBML_DOTPSBML_DOT__peg_._86

47. UTP:D-fructose-6-phosphate 1-phosphotransferase, EC 2.7.1.11
   UTP + D-fructose-6-phosphate <-> UDP + H+ + D-fructose-1,6-bisphosphate  (cytosol)
   Genes: 47770__SBML_DOTPSBML_DOT__peg_._85 or 47770__SBML_DOTPSBML_DOT__peg_._86

48. ADP:D-fructose-6-phosphate 1-phosphotransferase, EC 2.7.1.146
   ADP + D-fructose-6-phosphate <-> AMP + 2 H+ + D-fructose-1,6-bisphosphate  (cytosol)
   Genes: 47770__SBML_DOTPSBML_DOT__peg_._1320

49. CTP:D-fructose-6-phosphate 1-phosphotransferase, EC 2.7.1.11
   CTP + D-fructose-6-phosphate <-> H+ + CDP + D-fructose-1,6-bisphosphate  (cytosol)
   Genes: 47770__SBML_DOTPSBML_DOT__peg_._85 or 47770__SBML_DOTPSBML_DOT__peg_._86

50. D-Mannitol-1-phosphate:NAD+ 5-oxidoreductase, EC 1.1.1.17
   NAD + D-mannitol-1-phosphate <-> NADH + H+ + D-fructose-6-phosphate  (cytosol)
   Genes: 47770__SBML_DOTPSBML_DOT__peg_._1592 or 47770__SBML_DOTPSBML_DOT__peg_._1592

51. D-mannose-6-phosphate aldose-ketose-isomerase, EC 5.3.1.8
   D-mannose-6-phosphate <-> D-fructose-6-phosphate  (cytosol)
   Genes: 47770__SBML_DOTPSBML_DOT__peg_._176

52. D-glucose-6-phosphate aldose-ketose-isomerase, EC 5.3.1.9
   D-glucose-6-phosphate <-> D-fructose-6-phosphate  (cytosol)
   Genes: 47770__SBML_DOTPSBML_DOT__peg_._170

53. Maltodextrin glucosidase (maltoheptaose)
   H2O + Maltoheptaose <-> D-Glucose + Maltohexaose  (cytosol)
   Genes: 47770__SBML_DOTPSBML_DOT__peg_._1562

54. beta-glucosidase (methyl-alpha-D-glucoside), EC 3.2.1.21
   H2O + alpha-Methyl-D-glucoside <-> D-Glucose + Methanol  (cytosol)
   Genes: 47770__SBML_DOTPSBML_DOT__peg_._639 or 47770__SBML_DOTPSBML_DOT__peg_._867

55. beta-glucosidase, EC 3.2.1.21
   H2O + beta-Methylglucoside <-> D-Glucose + Methanol  (cytosol)
   Genes: 47770__SBML_DOTPSBML_DOT__peg_._639 or 47770__SBML_DOTPSBML_DOT__peg_._867

56. Gal-beta1->3GalNAc-beta1->4Gal-beta1->4Glc-beta1->1'Cer galactohydrolase, EC 3.2.1.23
   H2O + GA1 <-> Galactose + GA2  (cytosol)
   Genes: 47770__SBML_DOTPSBML_DOT__peg_._662 or 47770__SBML_DOTPSBML_DOT__peg_._669

57. rxn06752, EC 3.2.1.18
   H2O + GM2 <-> Neu5Ac + GA2  (cytosol)
   Genes: 47770__SBML_DOTPSBML_DOT__peg_._639 or 47770__SBML_DOTPSBML_DOT__peg_._867

58. rxn06394, EC 3.2.1.18
   Neu5Ac + LacCer <-> H2O + GM3  (cytosol)
   Genes: 47770__SBML_DOTPSBML_DOT__peg_._639 or 47770__SBML_DOTPSBML_DOT__peg_._867

59. rxn03467, EC 3.2.1.18
   H2O + GT1b <-> Neu5Ac + GD1b  (cytosol)
   Genes: 47770__SBML_DOTPSBML_DOT__peg_._639 or 47770__SBML_DOTPSBML_DOT__peg_._867

60. rxn06760, EC 3.2.1.18
   Neu5Ac + GM1 <-> H2O + GD1a  (cytosol)
   Genes: 47770__SBML_DOTPSBML_DOT__peg_._639 or 47770__SBML_DOTPSBML_DOT__peg_._867

61. rxn03185, EC 2.4.99.8
   CMP-N-acetylneuraminate + GD1a <-> CMP + H+ + GT1b  (cytosol)
   Genes: 47770__SBML_DOTPSBML_DOT__peg_._745

62. rxn06759, EC 2.4.99.8
   CMP-N-acetylneuraminate + GM1 <-> CMP + H+ + GD1b  (cytosol)
   Genes: 47770__SBML_DOTPSBML_DOT__peg_._745

63. ATP:nucleoside-phosphate phosphotransferase, EC 2.7.4.4
   ATP + Nucleoside phosphate <-> ADP + NDP  (cytosol)
   Genes: 47770__SBML_DOTPSBML_DOT__peg_._749

64. CDP-diacylglycerol synthetase (n-C14:1), EC 2.7.7.41
   CTP + 1,2-ditetradec-7-enoyl-sn-glycerol 3-phosphate <-> PPi + H+ + CDP-1,2-ditetradec-7-enoylglycerol  (cytosol)
   Genes: 47770__SBML_DOTPSBML_DOT__peg_._1659

65. Phosphatidylglycerol synthase (n-C14:1), EC 2.7.8.5
   Glycerol-3-phosphate + CDP-1,2-ditetradec-7-enoylglycerol <-> CMP + Phosphatidylglycerophosphate ditetradec-7-enoyl  (cytosol)
   Genes: 47770__SBML_DOTPSBML_DOT__peg_._257

66. Glycerophosphodiester phosphodiesterase (Glycerophosphoglycerol), EC 3.1.4.46
   H2O + Glycerophosphoglycerol <-> H+ + Glycerol-3-phosphate + Glycerol  (cytosol)
   Genes: 47770__SBML_DOTPSBML_DOT__peg_._1506 or 47770__SBML_DOTPSBML_DOT__peg_._1802 or 47770__SBML_DOTPSBML_DOT__peg_._1880

67. isopentadecanoyl-CDPdiacylglycerol:sn-glycerol-3-phosphate 3-phosphatidyltransferase, EC 2.7.8.5
   Glycerol-3-phosphate + CDP-1,2-diisopentadecanoylglycerol <-> CMP + Diisopentadecanoylphosphatidylglycerophosphate  (cytosol)
   Genes: 47770__SBML_DOTPSBML_DOT__peg_._257

68. anteisopentadecanoyl-CDPdiacylglycerol:sn-glycerol-3-phosphate 3-phosphatidyltransferase, EC 2.7.8.5
   Glycerol-3-phosphate + CDP-1,2-dianteisopentadecanoylglycerol <-> CMP + Dianteisopentadecanoylphosphatidylglycerophosphate  (cytosol)
   Genes: 47770__SBML_DOTPSBML_DOT__peg_._257

69. Phosphatidylglycerol synthase (n-C16:0), EC 2.7.8.5
   Glycerol-3-phosphate + CDP-1,2-dihexadecanoylglycerol <-> CMP + Phosphatidylglycerophosphate dihexadecanoyl  (cytosol)
   Genes: 47770__SBML_DOTPSBML_DOT__peg_._257

70. Phosphatidylglycerol synthase (n-C18:1), EC 2.7.8.5
   Glycerol-3-phosphate + CDP-1,2-dioctadec-11-enoylglycerol <-> CMP + Phosphatidylglycerophosphate dioctadec-11-enoyl  (cytosol)
   Genes: 47770__SBML_DOTPSBML_DOT__peg_._257

71. Phosphatidylglycerol synthase (n-C18:0), EC 2.7.8.5
   Glycerol-3-phosphate + CDP-1,2-dioctadecanoylglycerol <-> CMP + Phosphatidylglycerophosphate dioctadecanoyl  (cytosol)
   Genes: 47770__SBML_DOTPSBML_DOT__peg_._257

72. anteisoheptadecanoyl-CDPdiacylglycerol:sn-glycerol-3-phosphate 3-phosphatidyltransferase, EC 2.7.8.5
   Glycerol-3-phosphate + CDP-1,2-dianteisoheptadecanoylglycerol <-> CMP + Dianteisoheptadecanoylphosphatidylglycerophosphate  (cytosol)
   Genes: 47770__SBML_DOTPSBML_DOT__peg_._257

73. anteisoheptadecanoyl-Phosphatidylglycerophosphate phosphohydrolase, EC 3.1.3.27
   H2O + Dianteisoheptadecanoylphosphatidylglycerophosphate -> Phosphate + H+ + Dianteisoheptadecanoylphosphatidylglycerol  (cytosol)

74. anteisoheptadecanoyl-cardiolipin synthase
   2 Dianteisoheptadecanoylphosphatidylglycerol -> Glycerol + Anteisoheptadecanoylcardiolipin (B. subtilis)  (cytosol)

75. Phosphatidylglycerol synthase (n-C14:0), EC 2.7.8.5
   Glycerol-3-phosphate + CDP-1,2-ditetradecanoylglycerol <-> CMP + Phosphatidylglycerophosphate ditetradecanoyl  (cytosol)
   Genes: 47770__SBML_DOTPSBML_DOT__peg_._257

76. isoheptadecanoyl-CDPdiacylglycerol:sn-glycerol-3-phosphate 3-phosphatidyltransferase, EC 2.7.8.5
   Glycerol-3-phosphate + CDP-1,2-diisoheptadecanoylglycerol <-> CMP + Diisoheptadecanoylphosphatidylglycerophosphate  (cytosol)
   Genes: 47770__SBML_DOTPSBML_DOT__peg_._257

77. isoheptadecanoyl-Phosphatidylglycerophosphate phosphohydrolase, EC 3.1.3.27
   H2O + Diisoheptadecanoylphosphatidylglycerophosphate -> Phosphate + H+ + Diisoheptadecanoylphosphatidylglycerol  (cytosol)

78. isoheptadecanoyl-cardiolipin synthase
   2 Diisoheptadecanoylphosphatidylglycerol -> Glycerol + Isoheptadecanoylcardiolipin (B. subtilis)  (cytosol)

79. isotetradecanoyl-CDPdiacylglycerol:sn-glycerol-3-phosphate 3-phosphatidyltransferase, EC 2.7.8.5
   Glycerol-3-phosphate + CDP-1,2-diisotetradecanoylglycerol <-> CMP + Diisotetradecanoylphosphatidylglycerophosphate  (cytosol)
   Genes: 47770__SBML_DOTPSBML_DOT__peg_._257

80. Phosphatidylglycerol synthase (n-C12:0), EC 2.7.8.5
   Glycerol-3-phosphate + CDP-1,2-didodecanoylglycerol <-> CMP + Phosphatidylglycerophosphate didodecanoyl  (cytosol)
   Genes: 47770__SBML_DOTPSBML_DOT__peg_._257

81. Phosphatidylglycerol synthase (n-C16:1), EC 2.7.8.5
   Glycerol-3-phosphate + CDP-1,2-dihexadec-9-enoylglycerol <-> CMP + Phosphatidylglycerophosphate dihexadec-9-enoyl  (cytosol)
   Genes: 47770__SBML_DOTPSBML_DOT__peg_._257

82. Lysophospholipase L2 (2-acylglycerophosphotidate, n-C18:0), EC 3.1.1.5
   2 H+ + Glycerol-3-phosphate + ocdca -> H2O + 2-octadecanoyl-sn-glycerol 3-phosphate  (cytosol)

83. Phospholipase A1 (phosphatidate, n-C18:0) (periplasm), EC 3.1.1.32
   H+ + ocdca + 2-octadecanoyl-sn-glycerol 3-phosphate -> H2O + 1,2-dioctadecanoyl-sn-glycerol 3-phosphate  (cytosol)

84. CDP-diacylglycerol synthetase (n-C18:0), EC 2.7.7.41
   CTP + 1,2-dioctadecanoyl-sn-glycerol 3-phosphate <-> PPi + H+ + CDP-1,2-dioctadecanoylglycerol  (cytosol)
   Genes: 47770__SBML_DOTPSBML_DOT__peg_._1659

85. diacylglycerol kinase (n-C18:0), EC 2.7.1.107
   ADP + 1,2-dioctadecanoyl-sn-glycerol 3-phosphate -> ATP + 1,2-Diacyl-sn-glycerol dioctadecanoyl  (cytosol)

86. stearoyl-UDP-glucosyltransferase (monoglucosyl)
   UDP-glucose + 1,2-Diacyl-sn-glycerol dioctadecanoyl -> UDP + Monoglucosyl-1,2 distearoylglycerol  (cytosol)

87. stearoyl-UDP-glucosyltransferase (diglucosyl)
   UDP-glucose + Monoglucosyl-1,2 distearoylglycerol -> UDP + Diglucosyl-1,2 distearoylglycerol  (cytosol)

88. stearoyl-lipoteichoic acid synthesis (n=24), linked, unsubstituted, EC 2.7.8.12
   24 CDPglycerol + Diglucosyl-1,2 distearoylglycerol <-> 24 CMP + 24 H+ + Stearoyllipoteichoic acid (n=24), linked, unsubstituted  (cytosol)
   Genes: 47770__SBML_DOTPSBML_DOT__peg_._1898

89. stearoyl-lipoteichoic acid synthesis (n=24), linked, glucose substituted, EC 2.4.1.52
   24 UDP-glucose + Stearoyllipoteichoic acid (n=24), linked, unsubstituted <-> 24 UDP + Stearoyllipoteichoic acid (n=24), linked, glucose substituted  (cytosol)
   Genes: 47770__SBML_DOTPSBML_DOT__peg_._1894

90. stearoyl-lipoteichoic acid synthesis (n=24), unlinked, D-alanine substituted
   24 ATP + 24 D-Alanine + Stearoyllipoteichoic acid (n=24), linked, unsubstituted -> 24 PPi + 24 AMP + 48 H+ + Stearoyllipoteichoic acid (n=24), linked, D-alanine substituted  (cytosol)
   Genes: 47770__SBML_DOTPSBML_DOT__peg_._114

91. stearoyl-lipoteichoic acid synthesis (n=24), linked, N-acetylglucosamine substituted, EC 2.7.8.-
   24 UDP-N-acetylglucosamine + Stearoyllipoteichoic acid (n=24), linked, unsubstituted -> 24 UDP + Stearoyllipoteichoic acid (n=24), linked, N-acetyl-D-glucosamine  (cytosol)

92. isoheptadecanoyl-glycerol-3-phosphate O-acyltransferase, EC 2.3.1.15
   Glycerol-3-phosphate + fa11coa -> CoA + 1-isoheptadecanoyl-sn-glycerol 3-phosphate  (cytosol)

93. isoheptadecanoyl-1-acylglycerol-3-phosphate O-acyltransferase, EC 2.3.1.51
   fa11coa + 1-isoheptadecanoyl-sn-glycerol 3-phosphate -> CoA + H+ + 1,2-diisoheptadecanoyl-sn-glycerol 3-phosphate  (cytosol)

94. isoheptadecanoyl-phosphatidate cytidylyltransferase, EC 2.7.7.41
   CTP + 1,2-diisoheptadecanoyl-sn-glycerol 3-phosphate <-> PPi + H+ + CDP-1,2-diisoheptadecanoylglycerol  (cytosol)
   Genes: 47770__SBML_DOTPSBML_DOT__peg_._1659

95. isoheptadecanoyl-CDPdiacylglycerol-serine O-phosphatidyltransferase, EC 2.7.8.8
   L-Serine + CDP-1,2-diisoheptadecanoylglycerol -> CMP + 2 H+ + Diisoheptadecanoylphosphatidylserine  (cytosol)

96. isoheptadecanoyl-phosphatidylserine decarboxylase, EC 4.1.1.65
   2 H+ + Diisoheptadecanoylphosphatidylserine -> CO2 + Diisoheptadecanoylphosphatidylethanolamine  (cytosol)

97. isoheptadecanoyl-Diacylglycerol kinase, EC 2.7.1.107
   ADP + 1,2-diisoheptadecanoyl-sn-glycerol 3-phosphate -> ATP + 1,2-Diisoheptadecanoyl-sn-glycerol  (cytosol)

98. isoheptadecanoyl-UDP-glucosyltransferase (monoglucosyl)
   UDP-glucose + 1,2-Diisoheptadecanoyl-sn-glycerol -> UDP + Monoglucosyl-1,2 diisoheptadecanoylglycerol  (cytosol)

99. isoheptadecanoyl-UDP-glucosyltransferase (diglucosyl)
   UDP-glucose + Monoglucosyl-1,2 diisoheptadecanoylglycerol -> UDP + Diglucosyl-1,2 diisoheptadecanoylglycerol  (cytosol)

100. isoheptadecanoyl-lipoteichoic acid synthesis (n=24), linked, unsubstituted, EC 2.7.8.12
   24 CDPglycerol + Diglucosyl-1,2 diisoheptadecanoylglycerol <-> 24 CMP + 24 H+ + Isoheptadecanoyllipoteichoic acid (n=24), linked, unsubstituted  (cytosol)
   Genes: 47770__SBML_DOTPSBML_DOT__peg_._1898

101. isoheptadecanoyl-lipoteichoic acid synthesis (n=24), linked, glucose substituted, EC 2.4.1.52
   24 UDP-glucose + Isoheptadecanoyllipoteichoic acid (n=24), linked, unsubstituted <-> 24 UDP + Isoheptadecanoyllipoteichoic acid (n=24), linked, glucose substituted  (cytosol)
   Genes: 47770__SBML_DOTPSBML_DOT__peg_._1894

102. isoheptadecanoyl-lipoteichoic acid synthesis (n=24), unlinked, D-alanine substituted
   24 ATP + 24 D-Alanine + Isoheptadecanoyllipoteichoic acid (n=24), linked, unsubstituted -> 24 PPi + 24 AMP + 48 H+ + Isoheptadecanoyllipoteichoic acid (n=24), linked, D-alanine substituted  (cytosol)
   Genes: 47770__SBML_DOTPSBML_DOT__peg_._114

103. isoheptadecanoyl-lipoteichoic acid synthesis (n=24), linked, N-acetylglucosamine substituted, EC 2.7.8.-
   24 UDP-N-acetylglucosamine + Isoheptadecanoyllipoteichoic acid (n=24), linked, unsubstituted -> 24 UDP + Isoheptadecanoyllipoteichoic acid (n=24), linked, N-acetyl-D-glucosamine  (cytosol)

104. anteisoheptadecanoyl-glycerol-3-phosphate O-acyltransferase, EC 2.3.1.15
   Glycerol-3-phosphate + fa12coa -> CoA + 1-anteisoheptadecanoyl-sn-glycerol 3-phosphate  (cytosol)

105. anteisoheptadecanoyl-1-acylglycerol-3-phosphate O-acyltransferase, EC 2.3.1.51
   fa12coa + 1-anteisoheptadecanoyl-sn-glycerol 3-phosphate -> CoA + H+ + 1,2-dianteisoheptadecanoyl-sn-glycerol 3-phosphate  (cytosol)

106. anteisoheptadecanoyl-phosphatidate cytidylyltransferase, EC 2.7.7.41
   CTP + 1,2-dianteisoheptadecanoyl-sn-glycerol 3-phosphate <-> PPi + H+ + CDP-1,2-dianteisoheptadecanoylglycerol  (cytosol)
   Genes: 47770__SBML_DOTPSBML_DOT__peg_._1659

107. anteisoheptadecanoyl-CDPdiacylglycerol-serine O-phosphatidyltransferase, EC 2.7.8.8
   L-Serine + CDP-1,2-dianteisoheptadecanoylglycerol -> CMP + 2 H+ + Dianteisoheptadecanoylphosphatidylserine  (cytosol)

108. anteisoheptadecanoyl-phosphatidylserine decarboxylase, EC 4.1.1.65
   2 H+ + Dianteisoheptadecanoylphosphatidylserine -> CO2 + Dianteisoheptadecanoylphosphatidylethanolamine  (cytosol)

109. anteisoheptadecanoyl-Diacylglycerol kinase, EC 2.7.1.107
   ADP + 1,2-dianteisoheptadecanoyl-sn-glycerol 3-phosphate -> ATP + 1,2-Dianteisoheptadecanoyl-sn-glycerol  (cytosol)

110. anteisoheptadecanoyl-UDP-glucosyltransferase (monoglucosyl)
   UDP-glucose + 1,2-Dianteisoheptadecanoyl-sn-glycerol -> UDP + Monoglucosyl-1,2 dianteisoheptadecanoylglycerol  (cytosol)

111. anteisoheptadecanoyl-UDP-glucosyltransferase (diglucosyl)
   UDP-glucose + Monoglucosyl-1,2 dianteisoheptadecanoylglycerol -> UDP + Diglucosyl-1,2 dianteisoheptadecanoylglycerol  (cytosol)

112. anteisoheptadecanoyl-lipoteichoic acid synthesis (n=24), linked, unsubstituted, EC 2.7.8.12
   24 CDPglycerol + Diglucosyl-1,2 dianteisoheptadecanoylglycerol <-> 24 CMP + 24 H+ + Anteisoheptadecanoyllipoteichoic acid (n=24), linked, unsubstituted  (cytosol)
   Genes: 47770__SBML_DOTPSBML_DOT__peg_._1898

113. anteisoheptadecanoyl-lipoteichoic acid synthesis (n=24), linked, glucose substituted, EC 2.4.1.52
   24 UDP-glucose + Anteisoheptadecanoyllipoteichoic acid (n=24), linked, unsubstituted <-> 24 UDP + Anteisoheptadecanoyllipoteichoic acid (n=24), linked, glucose substituted  (cytosol)
   Genes: 47770__SBML_DOTPSBML_DOT__peg_._1894

114. anteisoheptadecanoyl-lipoteichoic acid synthesis (n=24), unlinked, D-alanine substituted
   24 ATP + 24 D-Alanine + Anteisoheptadecanoyllipoteichoic acid (n=24), linked, unsubstituted -> 24 PPi + 24 AMP + 48 H+ + Anteisoheptadecanoyllipoteichoic acid (n=24), linked, D-alanine substituted  (cytosol)
   Genes: 47770__SBML_DOTPSBML_DOT__peg_._114

115. anteisoheptadecanoyl-lipoteichoic acid synthesis (n=24), linked, N-acetylglucosamine substituted, EC 2.7.8.-
   24 UDP-N-acetylglucosamine + Anteisoheptadecanoyllipoteichoic acid (n=24), linked, unsubstituted -> 24 UDP + Anteisoheptadecanoyllipoteichoic acid (n=24), linked, N-acetyl-D-glucosamine  (cytosol)

116. NADH dehydrogenase (menaquinone-8 & 0 protons), EC 1.6.5.3
   NADH + H+ + Menaquinone 8 -> NAD + Menaquinol 8  (cytosol)
   Genes: 47770__SBML_DOTPSBML_DOT__peg_._1161

117. quinone reductase, EC 1.6.5.2, 1.6.5.3
   NADH + H+ + 2-Demethylmenaquinone 8 <-> NAD + 2-Demethylmenaquinol 8  (cytosol)
   Genes: 47770__SBML_DOTPSBML_DOT__peg_._1161

118. rxn02687, EC 1.1.1.379, 1.2.1.-
   NAD + (R)-Mandelate <-> NADH + H+ + Benzoylformate  (cytosol)
   Genes: 47770__SBML_DOTPSBML_DOT__peg_._1613

119. ATP:sedoheptulose 1-phosphotransferase, EC 2.7.1.3
   ATP + Volemulose <-> ADP + Sedoheptulose 1-phosphate  (cytosol)
   Genes: 47770__SBML_DOTPSBML_DOT__peg_._318

120. reduced-riboflavin:NAD+ oxidoreductase, EC 1.5.1.30, 1.5.1.41
   NADH + 2 H+ + Riboflavin <-> NAD + Reduced riboflavin  (cytosol)
   Genes: 47770__SBML_DOTPSBML_DOT__peg_._742

121. NAD kinase (dTTP), EC 2.7.1.23
   NAD + TTP <-> NADP + H+ + dTDP  (cytosol)
   Genes: 47770__SBML_DOTPSBML_DOT__peg_._1382

122. methionyl aminopeptidase
   H2O + gly-pro-L -> Glycine + L-Proline  (cytosol)
   Genes: 47770__SBML_DOTPSBML_DOT__peg_._1415 or 47770__SBML_DOTPSBML_DOT__peg_._738

123. isotetradecanoyl-phosphatidate cytidylyltransferase, EC 2.7.7.41
   CTP + 1,2-diisotetradecanoyl-sn-glycerol 3-phosphate <-> PPi + H+ + CDP-1,2-diisotetradecanoylglycerol  (cytosol)
   Genes: 47770__SBML_DOTPSBML_DOT__peg_._1659